Cardiolipin Biosynthesis CL(18:0/18:4(6Z,9Z,12Z,15Z)/18:1(9Z)/20:2(11Z,14Z)) (SMP0650764)

Organism: Rattus norvegicus
Category: Metabolite Pathway / Metabolic
Propagated by homology from SMP0212857

Summary:
Cardiolipin (CL) is an important component of the inner mitochondrial membrane where it constitutes about 20% of the total lipid composition. It is essential for the optimal function of numerous enzymes that are involved in mitochondrial energy metabolism (Wikipedia). Cardiolipin biosynthesis occurs mainly in the mitochondria, but there also exists an alternative synthesis route for CDP-diacylglycerol that takes place in the endoplasmic reticulum. This second route may supplement this pathway. All membrane-localized enzymes are coloured dark green in the image. First, dihydroxyacetone phosphate (or glycerone phosphate) from glycolysis is used by the cytosolic enzyme glycerol-3-phosphate dehydrogenase [NAD(+)] to synthesize sn-glycerol 3-phosphate. Second, the mitochondrial outer membrane enzyme glycerol-3-phosphate acyltransferase esterifies an acyl-group to the sn-1 position of sn-glycerol 3-phosphate to form 1-acyl-sn-glycerol 3-phosphate (lysophosphatidic acid or LPA). Third, the enzyme 1-acyl-sn-glycerol-3-phosphate acyltransferase converts LPA into phosphatidic acid (PA or 1,2-diacyl-sn-glycerol 3-phosphate) by esterifying an acyl-group to the sn-2 position of the glycerol backbone. PA is then transferred to the inner mitochondrial membrane to continue cardiolipin synthesis. Fourth, magnesium-dependent phosphatidate cytidylyltransferase catalyzes the conversion of PA into CDP-diacylglycerol. Fifth, CDP-diacylglycerol--glycerol-3-phosphate 3-phosphatidyltransferase synthesizes phosphatidylglycerophosphate (PGP). Sixth, phosphatidylglycerophosphatase and protein-tyrosine phosphatase dephosphorylates PGP to form phosphatidylglycerol (PG). Last, cardiolipin synthase catalyzes the synthesis of cardiolipin by transferring a phosphatidyl group from a second CDP-diacylglycerol to PG. It requires a divalent metal cation cofactor.

References:
PMID 15057822, PMID 22673903, PMID 15489334, PMID 15632090